Cardiolipin Biosynthesis CL(15:0/15:0/18:1(11Z)/18:1(11Z)) (SMP0097724, PW098747)

Organism: Drosophila melanogaster
Category: Metabolite Pathway / Metabolic

Summary:
Cardiolipin (CL) is an important component of the inner mitochondrial membrane where it constitutes about 20% of the total lipid composition. It is essential for the optimal function of numerous enzymes that are involved in mitochondrial energy metabolism (Wikipedia). Cardiolipin biosynthesis occurs mainly in the mitochondria, but there also exists an alternative synthesis route for CDP-diacylglycerol that takes place in the endoplasmic reticulum. This second route may supplement this pathway. All membrane-localized enzymes are coloured dark green in the image. First, dihydroxyacetone phosphate (or glycerone phosphate) from glycolysis is used by the cytosolic enzyme glycerol-3-phosphate dehydrogenase [NAD(+)] to synthesize sn-glycerol 3-phosphate. Second, the mitochondrial outer membrane enzyme glycerol-3-phosphate acyltransferase esterifies an acyl-group to the sn-1 position of sn-glycerol 3-phosphate to form 1-acyl-sn-glycerol 3-phosphate (lysophosphatidic acid or LPA). Third, the enzyme 1-acyl-sn-glycerol-3-phosphate acyltransferase converts LPA into phosphatidic acid (PA or 1,2-diacyl-sn-glycerol 3-phosphate) by esterifying an acyl-group to the sn-2 position of the glycerol backbone. PA is then transferred to the inner mitochondrial membrane to continue cardiolipin synthesis. Fourth, magnesium-dependent phosphatidate cytidylyltransferase catalyzes the conversion of PA into CDP-diacylglycerol. Fifth, CDP-diacylglycerol--glycerol-3-phosphate 3-phosphatidyltransferase synthesizes phosphatidylglycerophosphate (PGP). Sixth, phosphatidylglycerophosphatase and protein-tyrosine phosphatase dephosphorylates PGP to form phosphatidylglycerol (PG). Last, cardiolipin synthase catalyzes the synthesis of cardiolipin by transferring a phosphatidyl group from a second CDP-diacylglycerol to PG. It requires a divalent metal cation cofactor.

Reactions:
1. NADH + Dihydroxyacetone phosphate + Hydrogen Ion => NAD + Glycerol 3-phosphate; catalyst: Glycerol-3-phosphate dehydrogenase [NAD(+)], cytoplasmic (Gpdh)
2. Pentadecanoyl-CoA + Glycerol 3-phosphate => Coenzyme A + LPA(15:0/0:0); catalyst: BcDNA.GH07066 (mino)
3. Pentadecanoyl-CoA + LPA(15:0/0:0) => Coenzyme A + PA(15:0/15:0); catalyst: 1-acyl-sn-glycerol-3-phosphate acyltransferase (Agpat1)
4. Transport: PA(15:0/15:0) [Mitochondrial Outer Membrane] => PA(15:0/15:0) [Mitochondrial Inner Membrane]
5. Cytidine triphosphate + PA(15:0/15:0) => CDP-DG(15:0/15:0) + Pyrophosphate; catalyst: Phosphatidate cytidylyltransferase (CdsA-RA); EC 2.7.7.41
6. CDP-DG(15:0/15:0) + Glycerol 3-phosphate => Cytidine monophosphate + PGP(15:0/15:0); catalyst: CDP-diacylglycerol--glycerol-3-phosphate 3-phosphatidyltransferase (PL D); EC 2.7.8.5
7. Water + PGP(15:0/15:0) => PG(15:0/15:0) + Phosphate; catalyst: Phosphatidylglycerophosphatase and protein-tyrosine phosphatase 1 (PTPMT1)
8. PG(15:0/15:0) + CDP-DG(18:1(11Z)/18:1(11Z)) => Cytidine monophosphate + CL(15:0/15:0/18:1(11Z)/18:1(11Z)); catalyst: Probable cardiolipin synthase (CMP-forming) (CLS)

Linked pathways:
Glycolysis via Dihydroxyacetone phosphate

Proteins:
Phosphatidate cytidylyltransferase (CdsA-RA, B6IDT4); BcDNA.GH07066 (mino, Q9Y137); 1-acyl-sn-glycerol-3-phosphate acyltransferase (Agpat1, Q9VYJ4); Glycerol-3-phosphate dehydrogenase [NAD(+)], cytoplasmic (Gpdh, Q9VML0); CDP-diacylglycerol--glycerol-3-phosphate 3-phosphatidyltransferase (PL D, Q9VE36); Phosphatidylglycerophosphatase and protein-tyrosine phosphatase 1 (PTPMT1, Q9VCI6); Probable cardiolipin synthase (CMP-forming) (CLS, Q9VBN4)

Metabolites:
CDP-DG(15:0/15:0); CDP-DG(18:1(11Z)/18:1(11Z)); CL(15:0/15:0/18:1(11Z)/18:1(11Z)); Coenzyme A; Cytidine monophosphate; Cytidine triphosphate; Dihydroxyacetone phosphate; Glycerol 3-phosphate; Hydrogen Ion; LPA(15:0/0:0); NAD; NADH; PA(15:0/15:0); PG(15:0/15:0); PGP(15:0/15:0); Pentadecanoyl-CoA; Phosphate; Pyrophosphate; Water

References:
PMID 21676256, PMID 22409430, PMID 21985965, PMID 10731132, PMID 12537568, PMID 12537572